Nicotinate and nicotinamide metabolism in an organism or community that the file does not name
Subsystem of SRR9206269.asm1 (Gibbons-Lab/2021_microbiome_course_data), a genome-scale metabolic model of an organism or community that the file does not name. It holds 3 reactions and 1 gene.
The model file names no subsystems; reactions are grouped by the subsystem or pathway that their identifiers have in BiGG, VMH, KEGG or MetaCyc, so a group may be only a fragment of its pathway.

1. L-aspartate oxidase, EC 1.4.1.21
   L-Aspartate + NAD+ -> 2 H+ + Iminoaspartate + NADH  (cytosol)
   Genes: k141_42_296

2. L-aspartate oxidase, EC 1.4.1.21
   L-Aspartate + NADP+ -> 2 H+ + Iminoaspartate + NADPH  (cytosol)
   Genes: k141_42_296

3. NAPRTase (rev), EC 2.4.2.11
   H+ + Nicotinate + 5-Phospho-alpha-D-ribose 1-diphosphate <-> Nicotinate D-ribonucleotide + Diphosphate  (cytosol)